chorismate biosynthesis from 3-dehydroquinate in an organism or community that the file does not name
Subsystem of MAG9 (Sahak212/metabolic_models), a genome-scale metabolic model of an organism or community that the file does not name. It holds 4 reactions and 3 genes.

1. Shikimate:NADP+ 3-oxidoreductase, EC 1.1.1.25
   NADP + Shikimate <=> H+ + NADPH + 3-Dehydroshikimate  (cytosol)
   Genes: contig_201_pilon_pilon_1001044_1000211

2. Shikimate:NADP+ 5-oxidoreductase, EC 1.1.1.25
   NADP + Shikimate <=> H+ + NADPH + 5-Dehydroshikimate  (cytosol)
   Genes: contig_201_pilon_pilon_1001044_1000211

3. Phosphoenolpyruvate:3-phosphoshikimate 5-O-(1-carboxyvinyl)-transferase, EC 2.5.1.19
   Phosphoenolpyruvate + 3-phosphoshikimate <=> Phosphate + 5-O--1-Carboxyvinyl-3-phosphoshikimate  (cytosol)
   Genes: contig_201_pilon_pilon_895560_894295

4. 5-O-(1-Carboxyvinyl)-3-phosphoshikimate phosphate-lyase (chorismate-forming), EC 4.2.3.5, 4.6.1.4
   5-O--1-Carboxyvinyl-3-phosphoshikimate => Phosphate + Chorismate  (cytosol)
   Genes: contig_201_pilon_pilon_1000128_998971

Genes: contig_201_pilon_pilon_1000128_998971, contig_201_pilon_pilon_1001044_1000211, contig_201_pilon_pilon_895560_894295